Butanoate metabolism - Microbulbifer sp. YPW1
KEGG pathway micy00650
Organism: Microbulbifer sp. YPW1 (Prokaryotes > Bacteria > other Gammaproteobacteria > Microbulbifer)
The steps and any description are KEGG's general ones. This genome's genes are matched to them by orthology.
Only part of this genome's gene assignments is listed here.
Class: Metabolism > Carbohydrate metabolism

Reactions:
* Acetyl-CoA <=> Acetoacetyl-CoA. 2 Acetyl-CoA <=> CoA + Acetoacetyl-CoA (R00238, EC 2.3.1.9). Catalysed by acetyl-CoA C-acetyltransferase: HUW35_01120.
* Succinate <=> Fumarate. Quinone + Succinate <=> Hydroquinone + Fumarate (R02164, EC 1.3.5.1). Catalysed by succinate dehydrogenase iron-sulfur subunit: HUW35_11945; succinate dehydrogenase cytochrome b subunit: sdhC (HUW35_11930); succinate dehydrogenase membrane anchor subunit: sdhD (HUW35_11935).
* Pyruvate => (S)-2-Acetolactate. (S)-2-Acetolactate + CO2 <=> 2 Pyruvate (R00226, EC 2.2.1.6). Catalysed by acetolactate synthase I/III small subunit: ilvN (HUW35_10365).
* Crotonoyl-CoA <=> (S)-3-Hydroxybutanoyl-CoA. (S)-3-Hydroxybutanoyl-CoA <=> Crotonoyl-CoA + H2O (R03026, EC 4.2.1.17). Catalysed by 3-hydroxyacyl-CoA dehydrogenase / enoyl-CoA hydratase / 3-hydroxybutyryl-CoA epimerase / enoyl-CoA isomerase: fadB (HUW35_14070).
* (S)-3-Hydroxybutanoyl-CoA <=> Acetoacetyl-CoA. (S)-3-Hydroxybutanoyl-CoA + NAD+ <=> Acetoacetyl-CoA + NADH + H+ (R01975, EC 1.1.1.35). Catalysed by 3-hydroxyacyl-CoA dehydrogenase / enoyl-CoA hydratase / 3-hydroxybutyryl-CoA epimerase / enoyl-CoA isomerase: fadB.
* (S)-3-Hydroxybutanoyl-CoA <=> (R)-3-Hydroxybutanoyl-CoA (R03276, EC 5.1.2.3). Catalysed by 3-hydroxyacyl-CoA dehydrogenase / enoyl-CoA hydratase / 3-hydroxybutyryl-CoA epimerase / enoyl-CoA isomerase: fadB.
* Maleic acid <=> Fumarate (R01087, EC 5.2.1.1). Catalysed by maleate isomerase: HUW35_17000.
* Glutaconyl-1-CoA => Crotonoyl-CoA. Glutaconyl-1-CoA <=> Crotonoyl-CoA + CO2 (R03028, EC 1.3.8.6, 7.2.4.5). Catalysed by carboxybiotin decarboxylase: HUW35_12710.
